The Consensus Genome-Scale Metabolic Model of Yeast (hongzhonglu/digital_cell_course): Glutathione metabolism
Organism: Saccharomyces cerevisiae S288C
5 reactions and 12 genes.

1. gamma-glutamylcysteine synthetase (r_0460), EC 6.3.2.2
   ATP + L-cysteine + L-glutamate → ADP + H+ + L-gamma-glutamyl-L-cysteine + phosphate  (cytoplasm)
   Genes: GSH1 [YJL101C]

2. glutathione peridoxase (r_0483), EC 1.11.1.15, 1.11.1.9
   2 glutathione + hydrogen peroxide → glutathione disulfide + 2 H2O  (cytoplasm)
   Genes: URE2 [YNL229C] or GPX2 [YBR244W] or GRX1 [YCL035C] or GRX2 [YDR513W] or HYR1 [YIR037W] or GPX1 [YKL026C]
   Note: rxnDirection curated (PR #227)

3. glutathione peroxidase, mitochondria (r_0484)
   2 glutathione + hydrogen peroxide → glutathione disulfide + 2 H2O  (mitochondrion)
   Genes: GRX5 [YPL059W]
   Evidence: PMID 12138088
   Note: rxnDirection curated (PR #227)

4. hydrogen peroxide reductase (thioredoxin) (r_0552), EC 1.11.1.15
   H+ + hydrogen peroxide + TRX1 → 2 H2O + TRX1 disulphide  (peroxisome)
   Genes: (TRX2 [YGR209C] and AHP1 [YLR109W]) or (TRX1 [YLR043C] and AHP1 [YLR109W])
   Evidence: PMID 14640681
   Note: MetaNetX ID curated (PR #220) | model.S(608,437) curated (PR #222)

5. thioredoxin reductase (NADPH) (r_1038), EC 1.8.1.9
   NADPH + TRX1 disulphide → NADP(+) + TRX1  (cytoplasm)
   Genes: (TRR1 [YDR353W] and TRX2 [YGR209C]) or (TRR1 [YDR353W] and TRX1 [YLR043C]) or TRR1 [YDR353W]
   Note: alternative MetaNetX ID MNXR137353 (PR #220) | model.S(601,796) curated (PR #222)